One subsystem of 1496.2542.PATRIC.KEGGprot.bhi (csbl/cdifficile_diet_interactions), a genome-scale metabolic model of an organism or community that the file does not name: 28 reactions and 66 genes.
The model file names no subsystems; reactions are grouped by the subsystem or pathway that their identifiers have in BiGG, VMH, KEGG or MetaCyc, so a group may be only a fragment of its pathway.
The model names genes by KEGG entries, such as synp:Syn7502_02178. These are probably homologs, not this organism's own genes.

- D-Glucose <-> beta-D-Glucose in the cytosol. Aldose 1-epimerase (EC 5.1.3.3), encoded by synp:Syn7502_02178.
- ATP + beta-D-Glucose <-> ADP + H+ + beta-D-Glucose 6-phosphate in the cytosol. Glucokinase (EC 2.7.1.1, 2.7.1.2), encoded by aqt:FN924_15425 or plw:D5F53_09795 or masw:AM586_23275 or mfla:GO485_10425 or pnr:AT302_01195 or cdc:CD196_2305 or vil:CFK37_10350 or bce:BC0441 or myl:C3E77_01360 or upv:EJN92_03410.
- Salicin-6P + H2O <-> Saligenin + beta-D-Glucose 6-phosphate in the cytosol. Salicin 6-phosphate glucohydrolase (EC 3.2.1.86), encoded by cdc:CD196_2907 or cdc:CD196_2921 or cdc:CD196_2887 or cdc:CD196_2871 or cdc:CD196_2927 or cdc:CD196_0374 or cdc:CD196_2731 or cdc:CD196_0767.
- Arbutin-6P + H2O <-> Quinol + beta-D-Glucose 6-phosphate in the cytosol. Arbutin 6-phosphate glucohydrolase (EC 3.2.1.86), encoded by cdc:CD196_2907 or cdc:CD196_2921 or cdc:CD196_2887 or cdc:CD196_2871 or cdc:CD196_2927 or cdc:CD196_0374 or cdc:CD196_2731 or cdc:CD196_0767.
- D-glucose-6-phosphate <-> beta-D-Glucose 6-phosphate in the cytosol. Glucose-6-Phosphate Isomerase (EC 5.1.3.15, 5.3.1.9), encoded by cdf:CD630_32850.
- beta-D-Glucose 6-phosphate <-> D-fructose-6-phosphate in the cytosol. Glucose-6-Phosphate Isomerase (EC 5.3.1.9), encoded by cdf:CD630_32850.
- Dihydrolipoamide-E + NAD <-> Enzyme N6-(lipoyl)lysine + NADH + H+ in the cytosol. Enzyme N6-(Dihydrolipoyl)Lysine:Nad+ Oxidoreductase; Dihydrolipoyl Dehydrogenase (EC 1.8.1.4), encoded by cdc:CD196_0669 or cdc:CD196_0040.
- CoA + Pyruvate + 2 Oxidizedferredoxin <-> CO2 + Acetyl-CoA + H+ + 2 Reducedferredoxin in the cytosol. pyruvate synthase (EC 1.2.7.-, 1.2.7.1), encoded by pdc:CDIF630_02670 or pfu:PF1771 or pdc:CDIF630_02431 or cdf:CD630_01170 or cdf:CD630_01160 or cdf:CD630_26820 or pdc:CDIF630_02671 or cdf:CD630_21980.
- Acetyl-CoA + Dihydrolipoamide <-> CoA + S-Acetyldihydrolipoamide in the cytosol. DIHYDLIPACETRANS-RXN (EC 2.3.1.12), encoded by cdc:CD196_0039.
- ATP + CoA + Acetate <-> ADP + Phosphate + Acetyl-CoA in the cytosol. Acetate--Coa Ligase (Adp-Forming) (EC 6.2.1.13), encoded by tgg:A3K92_07265.
- ATP + ALPHA-D-GLUCOSE <-> ADP + H+ + 6-O-phosphonato-alpha-D-glucopyranose in the cytosol. ATP:alpha-D-glucose 6-phosphotransferase (EC 2.7.1.1, 2.7.1.2), encoded by aqt:FN924_15425 or plw:D5F53_09795 or masw:AM586_23275 or mfla:GO485_10425 or pnr:AT302_01195 or cdc:CD196_2305 or vil:CFK37_10350 or bce:BC0441 or myl:C3E77_01360 or upv:EJN92_03410.
- Protein N-pros-phosphohistidine + ALPHA-D-GLUCOSE <-> Protein histidine + 6-O-phosphonato-alpha-D-glucopyranose in the cytosol. Protein-N(pai)-phosphohistidine:sugar N(pai)-phosphotransferase (EC 2.7.1.69), encoded by cdc:CD196_2507 or cdc:CD196_2815 or vta:B1055 or cdc:CD196_1199 or cdf:CD630_25100 or cdf:CD630_30300 or cdc:CD196_2845 or cdf:CD630_26670 or cdc:CD196_2357 or cdc:CD196_2894.
- Salicin + Protein N-pros-phosphohistidine <-> Salicin-6P + Protein histidine in the cytosol. Protein-N(pai)-phosphohistidine:sugar N(pai)-phosphotransferase (EC 2.7.1.69), encoded by cdc:CD196_2507 or cdc:CD196_2815 or sod:Sant_P0089 or cdc:CD196_2845 or cdc:CD196_2357 or cdc:CD196_2894.
- Ursin + Protein N-pros-phosphohistidine <-> Arbutin-6P + Protein histidine in the cytosol. Protein-N(pai)-phosphohistidine:sugar N(pai)-phosphotransferase (EC 2.7.1.69), encoded by cdc:CD196_2507 or cdc:CD196_2815 or sod:Sant_P0089 or cdc:CD196_2845 or cdc:CD196_2357 or cdc:CD196_2894.
- 6-O-phosphonato-alpha-D-glucopyranose <-> 6-O-phosphonato-beta-D-fructofuranose in the cytosol. RXN-6182 (EC 5.3.1.9), encoded by cdf:CD630_32850.
- ATP + 6-O-phosphonato-beta-D-fructofuranose <-> 1,6-di-O-phosphonato-beta-D-fructofuranose + ADP + H+ in the cytosol. 6-phosphofructokinase (EC 2.7.1.11), encoded by cdf:CD630_33950 or pdc:CDIF630_03359 or cdf:CD630_31100.
- H2O + 1,6-di-O-phosphonato-beta-D-fructofuranose <-> Phosphate + 6-O-phosphonato-beta-D-fructofuranose in the cytosol. D-fructose 1,6-diphosphatase (EC 3.1.3.11), encoded by cdc:CD196_1051.
- 1,6-di-O-phosphonato-beta-D-fructofuranose <-> Glycerone-phosphate + Glyceraldehyde3-phosphate in the cytosol. 1,6-Diphosphofructose aldolase (EC 4.1.2.13), encoded by cdc:CD196_0388 or cdc:CD196_2932.
- Glyceraldehyde3-phosphate <-> Glycerone-phosphate in the cytosol. Triosephosphate Isomerase (EC 5.3.1.1), encoded by cdc:CD196_2982.
- Glyceraldehyde3-phosphate + H2O + NADP <-> 3-Phosphoglycerate + NADPH + 2 H+ in the cytosol. D-glyceraldehyde 3-phosphate:NADP+ oxidoreductase (EC 1.2.1.9), encoded by cdc:CD196_0524.
- ATP + 3-Phosphoglycerate <-> ADP + 1,3-Bisphospho-D-glycerate in the cytosol. 3-PGK (EC 2.7.2.3), encoded by dsd:GD606_04755 or cdc:CD196_2983.
- NAD + Phosphate + Glyceraldehyde3-phosphate <-> 1,3-Bisphospho-D-glycerate + NADH + H+ in the cytosol. 3-phosphoglyceraldehyde dehydrogenase (EC 1.2.1.12, 1.2.1.59), encoded by cdc:CD196_1687 or cdf:CD630_31740.
- Ethanol + NAD <-> NADH + H+ + Acetaldehyde in the cytosol. ALCOHOL-DEHYDROG-RXN (EC 1.1.1.1, 1.1.1.71), encoded by pdc:CDIF630_03291 or toc:Toce_0214 or pfu:PF0075 or cdc:CD196_0353 or cdc:CD196_2753.
- H2O + NAD + Acetaldehyde <-> NADH + Acetate + 2 H+ in the cytosol. Aldehyde Dehydrogenase, Putative (Aldh) (EC 1.2.1.3, 1.2.1.5), encoded by cdc:CD196_2070.
- Glucose-1-phosphate <-> D-glucose-6-phosphate in the cytosol. Phosphoglucomutase (EC 5.4.2.2, 5.4.2.5), encoded by salx:SALLE_v1c03860 or cdc:CD196_1499 or cdc:CD196_2621.
- Oxaloacetate + ITP -> IDP + CO2 + Phosphoenolpyruvate in the cytosol. Itp:Oxaloacetate Carboxy-Lyase (Adding Itp; Phosphoenolpyruvate-Forming) (EC 4.1.1.32), encoded by tbm:BK010_04020.
- Oxaloacetate + GTP <-> CO2 + GDP + Phosphoenolpyruvate in the cytosol. Gtp:Oxaloacetate Carboxy-Lyase (Adding Gtp;Phosphoenolpyruvate-Forming) (EC 4.1.1.32), encoded by tbm:BK010_04020.
- 2-Phospho-D-glycerate <-> H2O + Phosphoenolpyruvate in the cytosol. 14-3-2-protein (EC 4.2.1.11), encoded by cdc:CD196_2979.

Genes: synp:Syn7502_02178, cdc:CD196_0669, cdc:CD196_0040, cdc:CD196_2907, cdc:CD196_2921, cdc:CD196_2887, cdc:CD196_2871, cdc:CD196_2927, cdc:CD196_0374, cdc:CD196_2731, cdc:CD196_0767, pdc:CDIF630_02670, pfu:PF1771, pdc:CDIF630_02431, cdf:CD630_01170, cdf:CD630_01160, cdf:CD630_26820, pdc:CDIF630_02671, cdf:CD630_21980, cdc:CD196_0524, aqt:FN924_15425, plw:D5F53_09795, masw:AM586_23275, mfla:GO485_10425, pnr:AT302_01195, cdc:CD196_2305, vil:CFK37_10350, bce:BC0441, myl:C3E77_01360, upv:EJN92_03410, cdc:CD196_1687, cdf:CD630_31740, pdc:CDIF630_03291, toc:Toce_0214, pfu:PF0075, cdc:CD196_0353, cdc:CD196_2753, salx:SALLE_v1c03860, cdc:CD196_1499, cdc:CD196_2621, tbm:BK010_04020, cdc:CD196_2979, dsd:GD606_04755, cdc:CD196_2983, cdc:CD196_2507, cdc:CD196_2815, vta:B1055, cdc:CD196_1199, cdf:CD630_25100, cdf:CD630_30300, cdc:CD196_2845, cdf:CD630_26670, cdc:CD196_2357, cdc:CD196_2894, sod:Sant_P0089, cdf:CD630_33950, pdc:CDIF630_03359, cdf:CD630_31100, cdc:CD196_1051, cdc:CD196_0388, cdc:CD196_2932, cdc:CD196_0039, cdf:CD630_32850, tgg:A3K92_07265, cdc:CD196_2982, cdc:CD196_2070

Subsystem: Glycolysis / Gluconeogenesis